Pyruvate metabolism in an organism or community that the file does not name
Subsystem of Empty model structure (qLSLab/integrate), a genome-scale metabolic model of an organism or community that the file does not name. It holds 3 reactions and 3 genes.
The model file names no subsystems; reactions are grouped by the subsystem or pathway that their identifiers have in BiGG, VMH, KEGG or MetaCyc, so a group may be only a fragment of its pathway.

1. ME2, EC 1.1.1.38, 1.1.1.39
   malatem + NADm => CO2m + NADHm + pyruvatem  (mitochondrium)
   Genes: G_ENSG00000082212

2. PC, EC 6.4.1.1
   ATPm + HCO3m + pyruvatem => ADPm + Hm + OAAm + Pim  (mitochondrium)
   Genes: G_ENSG00000173599

3. ME3, EC 1.1.1.40
   malatem + NADPm => CO2m + NADPHm + pyruvatem  (mitochondrium)
   Genes: G_ENSG00000151376